Pathway: Sulfur cycle - Lupinus angustifolius (narrow-leaved blue lupine)
KEGG pathway lang01320
Organism: Lupinus angustifolius (narrow-leaved blue lupine) (Eukaryotes > Plants > Eudicots > Pea family)
The steps and any description are KEGG's general ones. This genome's genes are matched to them by orthology.
Class: Pathway map

Sulfur is one of the six most common chemical elements CHNOPS that constitute living organisms. This map shows a biogeochemical cycle of sulfur compounds and how different microorganisms are responsible for chemical transformations under different environments including atmospheric, hydrospheric and lithospheric environments. Details of chemical reactions and responsible enzymes are shown in map00920 for Sulfur metabolism. Here chemical transformations are represented by KEGG modules, including sulfur reduction from elemental sulfur to hydrogen sulfide by sulfur-reducing bacteria and archaea, sulfide oxidation from hydrogen sulfide to elemental sulfur by sulfur-oxidizing phototrophs, sulfur oxidataion from thiosulfate to sulfate by sulfur-oxidizing chemotrophs, dissimilatory sulfate reduction by sulfate-reducing bacteria and archaea, and assimilatory sulfate reduction by both prokaryotes and eukaryotes excluding animals.

## Assimilatory sulfate reduction, plants, sulfate => H2S (module M00987, complete in this genome)
Step 1: Sulfate => Adenylyl sulfate. ATP + Sulfate <=> Diphosphate + Adenylyl sulfate (R00529, EC 2.7.7.4). Catalysed by 3'-phosphoadenosine 5'-phosphosulfate synthase: 109335378, 109335629, 109336599, 109346827, 109347397, 109354882.
Step 2: Adenylyl sulfate => Sulfite. AMP + Sulfite + Glutathione disulfide <=> Adenylyl sulfate + 2 Glutathione (R05717, EC 1.8.4.9). Catalysed by adenylyl-sulfate reductase (glutathione): 109329867, 109333726, 109342504, 109345338.
Step 3: Sulfite => Hydrogen sulfide. Hydrogen sulfide + 6 Oxidized ferredoxin + 3 H2O <=> Sulfite + 6 Reduced ferredoxin + 6 H+ (R00859, EC 1.8.7.1). Catalysed by sulfite reductase (ferredoxin): 109324996, 109353154.

## Further reactions
Adenylyl sulfate => 3'-Phosphoadenylyl sulfate. ATP + Adenylyl sulfate <=> ADP + 3'-Phosphoadenylyl sulfate (R00509, EC 2.7.1.25). Catalysed by adenylylsulfate kinase: 109331164, 109332599, 109338069, 109341291, 109353516; 3'-phosphoadenosine 5'-phosphosulfate synthase: 109335378, 109335629, 109336599, 109346827, 109347397, 109354882.
Hydrogen sulfide => L-Cysteine. O-Acetyl-L-serine + Hydrogen sulfide <=> L-Cysteine + Acetate (R00897, EC 2.5.1.47). Catalysed by cysteine synthase: 109335738, 109335741, 109335801, 109340990, 109345777, 109348542, 109349410, 109357763, 109360202; L-3-cyanoalanine synthase/ cysteine synthase: 109338383, 109339915.

## Modules complete in this genome
Cysteine biosynthesis, serine => cysteine (M00021)
Assimilatory sulfate reduction, plants, sulfate => H2S (M00987)
